# Cardiolipin Biosynthesis CL(18:1(11Z)/22:5(7Z,10Z,13Z,16Z,19Z)/18:1(9Z)/20:4(5Z,8Z,11Z,14Z)) (SMP0070709, PW071725)

Organism: Mus musculus
Category: Metabolic

## Description
Cardiolipin (CL) is an important component of the inner mitochondrial membrane where it constitutes about 20% of the total lipid composition. It is essential for the optimal function of numerous enzymes that are involved in mitochondrial energy metabolism (Wikipedia). Cardiolipin biosynthesis occurs mainly in the mitochondria, but there also exists an alternative synthesis route for CDP-diacylglycerol that takes place in the endoplasmic reticulum. This second route may supplement this pathway. All membrane-localized enzymes are coloured dark green in the image. First, dihydroxyacetone phosphate (or glycerone phosphate) from glycolysis is used by the cytosolic enzyme glycerol-3-phosphate dehydrogenase [NAD(+)] to synthesize sn-glycerol 3-phosphate. Second, the mitochondrial outer membrane enzyme glycerol-3-phosphate acyltransferase esterifies an acyl-group to the sn-1 position of sn-glycerol 3-phosphate to form 1-acyl-sn-glycerol 3-phosphate (lysophosphatidic acid or LPA). Third, the enzyme 1-acyl-sn-glycerol-3-phosphate acyltransferase converts LPA into phosphatidic acid (PA or 1,2-diacyl-sn-glycerol 3-phosphate) by esterifying an acyl-group to the sn-2 position of the glycerol backbone. PA is then transferred to the inner mitochondrial membrane to continue cardiolipin synthesis. Fourth, magnesium-dependent phosphatidate cytidylyltransferase catalyzes the conversion of PA into CDP-diacylglycerol. Fifth, CDP-diacylglycerol--glycerol-3-phosphate 3-phosphatidyltransferase synthesizes phosphatidylglycerophosphate (PGP). Sixth, phosphatidylglycerophosphatase and protein-tyrosine phosphatase dephosphorylates PGP to form phosphatidylglycerol (PG). Last, cardiolipin synthase catalyzes the synthesis of cardiolipin by transferring a phosphatidyl group from a second CDP-diacylglycerol to PG. It requires a divalent metal cation cofactor.

## Reactions
1. NADH + Dihydroxyacetone phosphate + Hydrogen Ion => NAD + Glycerol 3-phosphate; catalyst: Glycerol-3-phosphate dehydrogenase [NAD(+)], cytoplasmic (Gpd1)
2. Glycerol 3-phosphate + cis-Vaccenoyl-CoA => Coenzyme A + LPA(18:1(11Z)/0:0); catalyst: Glycerol-3-phosphate acyltransferase 1, mitochondrial (Gpam)
3. Clupanodonoyl-CoA + LPA(18:1(11Z)/0:0) => Coenzyme A + PA(18:1(11Z)/22:5(7Z,10Z,13Z,16Z,19Z)); catalyst: 1-acyl-sn-glycerol-3-phosphate acyltransferase epsilon (Agpat5)
4. Transport: PA(18:1(11Z)/22:5(7Z,10Z,13Z,16Z,19Z)) [Mitochondrial Outer Membrane] => PA(18:1(11Z)/22:5(7Z,10Z,13Z,16Z,19Z)) [Mitochondrial Inner Membrane]
5. Cytidine triphosphate + PA(18:1(11Z)/22:5(7Z,10Z,13Z,16Z,19Z)) => CDP-DG(18:1(11Z)/22:5(7Z,10Z,13Z,16Z,19Z)) + Pyrophosphate; catalyst: Phosphatidate cytidylyltransferase 2 (Cds2); EC 2.7.7.41
6. CDP-DG(18:1(11Z)/22:5(7Z,10Z,13Z,16Z,19Z)) + Glycerol 3-phosphate => Cytidine monophosphate + PGP(18:1(11Z)/22:5(7Z,10Z,13Z,16Z,19Z)); catalyst: CDP-diacylglycerol--glycerol-3-phosphate 3-phosphatidyltransferase, mitochondrial (Pgs1); EC 2.7.8.5
7. Water + PGP(18:1(11Z)/22:5(7Z,10Z,13Z,16Z,19Z)) => Phosphate + PG(18:1(11Z)/22:5(7Z,10Z,13Z,16Z,19Z)); catalyst: Phosphatidylglycerophosphatase and protein-tyrosine phosphatase 1 (Ptpmt1)
8. CDP-DG(18:1(9Z)/20:4(5Z,8Z,11Z,14Z)) + PG(18:1(11Z)/22:5(7Z,10Z,13Z,16Z,19Z)) => Cytidine monophosphate + CL(18:1(11Z)/22:5(7Z,10Z,13Z,16Z,19Z)/18:1(9Z)/20:4(5Z,8Z,11Z,14Z)); catalyst: Cardiolipin synthase (CMP-forming) (Crls1)

## Linked pathways
Glycolysis via Dihydroxyacetone phosphate

## Proteins
Glycerol-3-phosphate acyltransferase 1, mitochondrial (Gpam, Q61586); Phosphatidylglycerophosphatase and protein-tyrosine phosphatase 1 (Ptpmt1, Q66GT5); CDP-diacylglycerol--glycerol-3-phosphate 3-phosphatidyltransferase, mitochondrial (Pgs1, Q8BHF7); Phosphatidate cytidylyltransferase 2 (Cds2, Q99L43); 1-acyl-sn-glycerol-3-phosphate acyltransferase epsilon (Agpat5, Q9D1E8); Cardiolipin synthase (CMP-forming) (Crls1, Q80ZM8); Glycerol-3-phosphate dehydrogenase [NAD(+)], cytoplasmic (Gpd1, P13707)

## Metabolites
CDP-DG(18:1(11Z)/22:5(7Z,10Z,13Z,16Z,19Z)); CDP-DG(18:1(9Z)/20:4(5Z,8Z,11Z,14Z)); CL(18:1(11Z)/22:5(7Z,10Z,13Z,16Z,19Z)/18:1(9Z)/20:4(5Z,8Z,11Z,14Z)); Clupanodonoyl-CoA; Coenzyme A; Cytidine monophosphate; Cytidine triphosphate; Dihydroxyacetone phosphate; Glycerol 3-phosphate; Hydrogen Ion; LPA(18:1(11Z)/0:0); NAD; NADH; PA(18:1(11Z)/22:5(7Z,10Z,13Z,16Z,19Z)); PG(18:1(11Z)/22:5(7Z,10Z,13Z,16Z,19Z)); PGP(18:1(11Z)/22:5(7Z,10Z,13Z,16Z,19Z)); Phosphate; Pyrophosphate; Water; cis-Vaccenoyl-CoA